A KEGG organism pathway
Organism: Ralstonia mannitolilytica (Prokaryotes > Bacteria > Betaproteobacteria > Ralstonia)
Genes are placed on KEGG's reference pathway by orthology. The organism may not use every step.
Only part of this genome's gene assignments is listed here. (part 1 of 8)

Reaction sequence 1
(1) Acetyl-[acyl-carrier protein] + Malonyl-[acyl-carrier protein] <=> Acetoacetyl-[acp]. Acetyl-[acyl-carrier protein] + Malonyl-[acyl-carrier protein] <=> Acetoacetyl-[acp] + CO2 + Acyl-carrier protein (R04355, EC 2.3.1.179, 2.3.1.41). Catalysed by 3-oxoacyl-[acyl-carrier-protein] synthase I: TK49_05195, TK49_18050, TK49_18070; 3-oxoacyl-[acyl-carrier-protein] synthase II: TK49_09500, TK49_18065.
(2) Acetoacetyl-[acp] <=> (3R)-3-Hydroxybutanoyl-[acyl-carrier protein]. (3R)-3-Hydroxybutanoyl-[acyl-carrier protein] + NADP+ <=> Acetoacetyl-[acp] + NADPH + H+ (R04533, EC 1.1.1.100). Catalysed by 3-oxoacyl-[acyl-carrier protein] reductase: fabG (TK49_05785), fabG (TK49_09490), TK49_14325, fabG (TK49_15040), fabG (TK49_18060), TK49_18355.
(3) (3R)-3-Hydroxybutanoyl-[acyl-carrier protein] <=> But-2-enoyl-[acyl-carrier protein]. (3R)-3-Hydroxybutanoyl-[acyl-carrier protein] <=> But-2-enoyl-[acyl-carrier protein] + H2O (R04428, EC 4.2.1.59). Catalysed by 3-hydroxyacyl-[acyl-carrier-protein] dehydratase: fabZ (TK49_11210).
(4) But-2-enoyl-[acyl-carrier protein] <=> Butyryl-[acp]. Butyryl-[acp] + NAD+ <=> But-2-enoyl-[acyl-carrier protein] + NADH + H+ (R04429, EC 1.3.1.9). Catalysed by enoyl-[acyl-carrier protein] reductase I: TK49_09955. Alternatively: Butyryl-[acp] + NADP+ <=> But-2-enoyl-[acyl-carrier protein] + NADPH + H+ (R04430, EC 1.3.1.10). Catalysed by enoyl-[acyl-carrier protein] reductase I: TK49_09955.
(5) Butyryl-[acp] + Malonyl-[acyl-carrier protein] <=> 3-Oxohexanoyl-[acp]. Butyryl-[acp] + Malonyl-[acyl-carrier protein] <=> 3-Oxohexanoyl-[acp] + CO2 + Acyl-carrier protein (R04952, EC 2.3.1.179, 2.3.1.41). Catalysed by 3-oxoacyl-[acyl-carrier-protein] synthase I: TK49_05195, TK49_18050, TK49_18070; 3-oxoacyl-[acyl-carrier-protein] synthase II: TK49_09500, TK49_18065.
(6) 3-Oxohexanoyl-[acp] <=> (3R)-3-Hydroxyhexanoyl-[acyl-carrier protein]. (3R)-3-Hydroxyhexanoyl-[acyl-carrier protein] + NADP+ <=> 3-Oxohexanoyl-[acp] + NADPH + H+ (R04953, EC 1.1.1.100). Catalysed by 3-oxoacyl-[acyl-carrier protein] reductase: fabG, TK49_14325, TK49_18355.
(7) (3R)-3-Hydroxyhexanoyl-[acyl-carrier protein] <=> trans-Hex-2-enoyl-[acp]. (3R)-3-Hydroxyhexanoyl-[acyl-carrier protein] <=> trans-Hex-2-enoyl-[acp] + H2O (R04954, EC 4.2.1.59). Catalysed by 3-hydroxyacyl-[acyl-carrier-protein] dehydratase: fabZ.
(8) trans-Hex-2-enoyl-[acp] <=> Hexanoyl-[acp]. Hexanoyl-[acp] + NAD+ <=> trans-Hex-2-enoyl-[acp] + NADH + H+ (R04955, EC 1.3.1.9). Catalysed by enoyl-[acyl-carrier protein] reductase I: TK49_09955. Alternatively: Hexanoyl-[acp] + NADP+ <=> trans-Hex-2-enoyl-[acp] + NADPH + H+ (R04956, EC 1.3.1.10). Catalysed by enoyl-[acyl-carrier protein] reductase I: TK49_09955.
(9) Hexanoyl-[acp] + Malonyl-[acyl-carrier protein] <=> 3-Oxooctanoyl-[acp]. Hexanoyl-[acp] + Malonyl-[acyl-carrier protein] <=> 3-Oxooctanoyl-[acp] + CO2 + Acyl-carrier protein (R04957, EC 2.3.1.179, 2.3.1.41). Catalysed by 3-oxoacyl-[acyl-carrier-protein] synthase I: TK49_05195, TK49_18050, TK49_18070; 3-oxoacyl-[acyl-carrier-protein] synthase II: TK49_09500, TK49_18065.
(10) 3-Oxooctanoyl-[acp] <=> (3R)-3-Hydroxyoctanoyl-[acyl-carrier protein]. (3R)-3-Hydroxyoctanoyl-[acyl-carrier protein] + NADP+ <=> 3-Oxooctanoyl-[acp] + NADPH + H+ (R04536, EC 1.1.1.100). Catalysed by 3-oxoacyl-[acyl-carrier protein] reductase: fabG, TK49_14325, TK49_18355.
(11) (3R)-3-Hydroxyoctanoyl-[acyl-carrier protein] <=> trans-Oct-2-enoyl-[acp]. (3R)-3-Hydroxyoctanoyl-[acyl-carrier protein] <=> trans-Oct-2-enoyl-[acp] + H2O (R04537, EC 4.2.1.59). Catalysed by 3-hydroxyacyl-[acyl-carrier-protein] dehydratase: fabZ.
(12) trans-Oct-2-enoyl-[acp] <=> Octanoyl-[acp]. Octanoyl-[acp] + NAD+ <=> trans-Oct-2-enoyl-[acp] + NADH + H+ (R04958, EC 1.3.1.9). Catalysed by enoyl-[acyl-carrier protein] reductase I: TK49_09955. Alternatively: Octanoyl-[acp] + NADP+ <=> trans-Oct-2-enoyl-[acp] + NADPH + H+ (R04959, EC 1.3.1.10). Catalysed by enoyl-[acyl-carrier protein] reductase I: TK49_09955.
(13) Octanoyl-[acp] + Malonyl-[acyl-carrier protein] <=> 3-Oxodecanoyl-[acp]. Octanoyl-[acp] + Malonyl-[acyl-carrier protein] <=> 3-Oxodecanoyl-[acp] + CO2 + Acyl-carrier protein (R04960, EC 2.3.1.179, 2.3.1.41). Catalysed by 3-oxoacyl-[acyl-carrier-protein] synthase I: TK49_05195, TK49_18050, TK49_18070; 3-oxoacyl-[acyl-carrier-protein] synthase II: TK49_09500, TK49_18065.
(14) 3-Oxodecanoyl-[acp] <=> (3R)-3-Hydroxydecanoyl-[acyl-carrier protein]. (3R)-3-Hydroxydecanoyl-[acyl-carrier protein] + NADP+ <=> 3-Oxodecanoyl-[acp] + NADPH (R04534, EC 1.1.1.100). Catalysed by 3-oxoacyl-[acyl-carrier protein] reductase: fabG, TK49_14325, TK49_18355.
(15) (3R)-3-Hydroxydecanoyl-[acyl-carrier protein] <=> trans-Dec-2-enoyl-[acp]. (3R)-3-Hydroxydecanoyl-[acyl-carrier protein] <=> trans-Dec-2-enoyl-[acp] + H2O (R04535, EC 4.2.1.59). Catalysed by 3-hydroxyacyl-[acyl-carrier-protein] dehydratase: fabZ.
(16) trans-Dec-2-enoyl-[acp] <=> Decanoyl-[acp]. Decanoyl-[acp] + NAD+ <=> trans-Dec-2-enoyl-[acp] + NADH + H+ (R04961, EC 1.3.1.9). Catalysed by enoyl-[acyl-carrier protein] reductase I: TK49_09955. Alternatively: Decanoyl-[acp] + NADP+ <=> trans-Dec-2-enoyl-[acp] + NADPH + H+ (R04962, EC 1.3.1.10). Catalysed by enoyl-[acyl-carrier protein] reductase I: TK49_09955.
(17) Decanoyl-[acp] + Malonyl-[acyl-carrier protein] <=> 3-Oxododecanoyl-[acp]. Decanoyl-[acp] + Malonyl-[acyl-carrier protein] <=> 3-Oxododecanoyl-[acp] + CO2 + Acyl-carrier protein (R04963, EC 2.3.1.179, 2.3.1.41). Catalysed by 3-oxoacyl-[acyl-carrier-protein] synthase I: TK49_05195, TK49_18050, TK49_18070; 3-oxoacyl-[acyl-carrier-protein] synthase II: TK49_09500, TK49_18065.
(18) 3-Oxododecanoyl-[acp] <=> (3R)-3-Hydroxydodecanoyl-[acyl-carrier protein]. (3R)-3-Hydroxydodecanoyl-[acyl-carrier protein] + NADP+ <=> 3-Oxododecanoyl-[acp] + NADPH + H+ (R04964, EC 1.1.1.100). Catalysed by 3-oxoacyl-[acyl-carrier protein] reductase: fabG, TK49_14325, TK49_18355.
(19) (3R)-3-Hydroxydodecanoyl-[acyl-carrier protein] <=> trans-Dodec-2-enoyl-[acp]. (3R)-3-Hydroxydodecanoyl-[acyl-carrier protein] <=> trans-Dodec-2-enoyl-[acp] + H2O (R04965, EC 4.2.1.59). Catalysed by 3-hydroxyacyl-[acyl-carrier-protein] dehydratase: fabZ.
(20) trans-Dodec-2-enoyl-[acp] <=> Dodecanoyl-[acyl-carrier protein]. Dodecanoyl-[acyl-carrier protein] + NAD+ <=> trans-Dodec-2-enoyl-[acp] + NADH + H+ (R04724, EC 1.3.1.9). Catalysed by enoyl-[acyl-carrier protein] reductase I: TK49_09955. Alternatively: Dodecanoyl-[acyl-carrier protein] + NADP+ <=> trans-Dodec-2-enoyl-[acp] + NADPH + H+ (R04725, EC 1.3.1.10). Catalysed by enoyl-[acyl-carrier protein] reductase I: TK49_09955.
(21) Dodecanoyl-[acyl-carrier protein] + Malonyl-[acyl-carrier protein] <=> 3-Oxotetradecanoyl-[acp]. Dodecanoyl-[acyl-carrier protein] + Malonyl-[acyl-carrier protein] <=> 3-Oxotetradecanoyl-[acp] + CO2 + Acyl-carrier protein (R04726, EC 2.3.1.179, 2.3.1.41). Catalysed by 3-oxoacyl-[acyl-carrier-protein] synthase I: TK49_05195, TK49_18050, TK49_18070; 3-oxoacyl-[acyl-carrier-protein] synthase II: TK49_09500, TK49_18065.
(22) 3-Oxotetradecanoyl-[acp] <=> (3R)-3-Hydroxytetradecanoyl-[acyl-carrier protein]. (3R)-3-Hydroxytetradecanoyl-[acyl-carrier protein] + NADP+ <=> 3-Oxotetradecanoyl-[acp] + NADPH + H+ (R04566, EC 1.1.1.100). Catalysed by 3-oxoacyl-[acyl-carrier protein] reductase: fabG, TK49_14325, TK49_18355.
(23) (3R)-3-Hydroxytetradecanoyl-[acyl-carrier protein] <=> trans-Tetradec-2-enoyl-[acp]. (3R)-3-Hydroxytetradecanoyl-[acyl-carrier protein] <=> trans-Tetradec-2-enoyl-[acp] + H2O (R04568, EC 4.2.1.59). Catalysed by 3-hydroxyacyl-[acyl-carrier-protein] dehydratase: fabZ.
(24) trans-Tetradec-2-enoyl-[acp] <=> Tetradecanoyl-[acp]. Tetradecanoyl-[acp] + NAD+ <=> trans-Tetradec-2-enoyl-[acp] + NADH + H+ (R04966, EC 1.3.1.9). Catalysed by enoyl-[acyl-carrier protein] reductase I: TK49_09955. Alternatively: Tetradecanoyl-[acp] + NADP+ <=> trans-Tetradec-2-enoyl-[acp] + NADPH + H+ (R04967, EC 1.3.1.10). Catalysed by enoyl-[acyl-carrier protein] reductase I: TK49_09955.
(25) Tetradecanoyl-[acp] + Malonyl-[acyl-carrier protein] <=> 3-Oxohexadecanoyl-[acp]. Tetradecanoyl-[acp] + Malonyl-[acyl-carrier protein] <=> 3-Oxohexadecanoyl-[acp] + CO2 + Acyl-carrier protein (R04968, EC 2.3.1.179, 2.3.1.41). Catalysed by 3-oxoacyl-[acyl-carrier-protein] synthase I: TK49_05195, TK49_18050, TK49_18070; 3-oxoacyl-[acyl-carrier-protein] synthase II: TK49_09500, TK49_18065.
(26) 3-Oxohexadecanoyl-[acp] <=> (3R)-3-Hydroxypalmitoyl-[acyl-carrier protein]. (3R)-3-Hydroxypalmitoyl-[acyl-carrier protein] + NADP+ <=> 3-Oxohexadecanoyl-[acp] + NADPH + H+ (R04543, EC 1.1.1.100). Catalysed by 3-oxoacyl-[acyl-carrier protein] reductase: fabG, TK49_14325, TK49_18355.
(27) (3R)-3-Hydroxypalmitoyl-[acyl-carrier protein] <=> trans-Hexadec-2-enoyl-[acp]. (3R)-3-Hydroxypalmitoyl-[acyl-carrier protein] <=> trans-Hexadec-2-enoyl-[acp] + H2O (R04544, EC 4.2.1.59). Catalysed by 3-hydroxyacyl-[acyl-carrier-protein] dehydratase: fabZ.
(28) trans-Hexadec-2-enoyl-[acp] <=> Hexadecanoyl-[acp]. Hexadecanoyl-[acp] + NAD+ <=> trans-Hexadec-2-enoyl-[acp] + NADH + H+ (R04969, EC 1.3.1.9). Catalysed by enoyl-[acyl-carrier protein] reductase I: TK49_09955. Alternatively: Hexadecanoyl-[acp] + NADP+ <=> trans-Hexadec-2-enoyl-[acp] + NADPH + H+ (R04970, EC 1.3.1.10). Catalysed by enoyl-[acyl-carrier protein] reductase I: TK49_09955.

Reaction sequence 2
(1) Palmitoyl-CoA <=> trans-Hexadec-2-enoyl-CoA. Palmitoyl-CoA + FAD <=> trans-Hexadec-2-enoyl-CoA + FADH2 (R01279, EC 1.3.8.7, 1.3.99.-). Catalysed by acyl-CoA dehydrogenase: TK49_10295, TK49_19420; acyl-CoA dehydrogenase: TK49_05790.
(2) trans-Hexadec-2-enoyl-CoA <=> (S)-3-Hydroxyhexadecanoyl-CoA. (S)-3-Hydroxyhexadecanoyl-CoA <=> trans-Hexadec-2-enoyl-CoA + H2O (R04738, EC 4.2.1.17). Catalysed by enoyl-CoA hydratase: TK49_00005.
(3) (S)-3-Hydroxyhexadecanoyl-CoA <=> 3-Oxopalmitoyl-CoA. (S)-3-Hydroxyhexadecanoyl-CoA + NAD+ <=> 3-Oxopalmitoyl-CoA + NADH + H+ (R04737, EC 1.1.1.35). Catalysed by 3-hydroxyacyl-CoA dehydrogenase: TK49_05440, TK49_11415.
(4) 3-Oxopalmitoyl-CoA <=> Tetradecanoyl-CoA + Acetyl-CoA. Tetradecanoyl-CoA + Acetyl-CoA <=> CoA + 3-Oxopalmitoyl-CoA (R03991, EC 2.3.1.16). Catalysed by acetyl-CoA acyltransferase: TK49_11425, TK49_05445.
(5) Tetradecanoyl-CoA <=> trans-Tetradec-2-enoyl-CoA. Tetradecanoyl-CoA + FAD <=> trans-Tetradec-2-enoyl-CoA + FADH2 (R03990, EC 1.3.8.7, 1.3.99.-). Catalysed by acyl-CoA dehydrogenase: TK49_10295, TK49_19420; acyl-CoA dehydrogenase: TK49_05790.
(6) trans-Tetradec-2-enoyl-CoA <=> (S)-3-Hydroxytetradecanoyl-CoA. (S)-3-Hydroxytetradecanoyl-CoA <=> trans-Tetradec-2-enoyl-CoA + H2O (R04740, EC 4.2.1.17). Catalysed by enoyl-CoA hydratase: TK49_00005.
(7) (S)-3-Hydroxytetradecanoyl-CoA <=> 3-Oxotetradecanoyl-CoA. (S)-3-Hydroxytetradecanoyl-CoA + NAD+ <=> 3-Oxotetradecanoyl-CoA + NADH (R04739, EC 1.1.1.35). Catalysed by 3-hydroxyacyl-CoA dehydrogenase: TK49_05440, TK49_11415.
(8) 3-Oxotetradecanoyl-CoA <=> Lauroyl-CoA + Acetyl-CoA. Lauroyl-CoA + Acetyl-CoA <=> CoA + 3-Oxotetradecanoyl-CoA (R03858, EC 2.3.1.16). Catalysed by acetyl-CoA acyltransferase: TK49_11425, TK49_05445.
(9) Lauroyl-CoA <=> 2-trans-Dodecenoyl-CoA. Lauroyl-CoA + FAD <=> 2-trans-Dodecenoyl-CoA + FADH2 (R03857, EC 1.3.8.7, 1.3.99.-). Catalysed by acyl-CoA dehydrogenase: TK49_10295, TK49_19420; acyl-CoA dehydrogenase: TK49_05790.
(10) 2-trans-Dodecenoyl-CoA <=> (S)-3-Hydroxydodecanoyl-CoA. (S)-3-Hydroxydodecanoyl-CoA <=> 2-trans-Dodecenoyl-CoA + H2O (R04170, EC 4.2.1.17). Catalysed by enoyl-CoA hydratase: TK49_00005.
(11) (S)-3-Hydroxydodecanoyl-CoA <=> 3-Oxododecanoyl-CoA. (S)-3-Hydroxydodecanoyl-CoA + NAD+ <=> 3-Oxododecanoyl-CoA + NADH + H+ (R04741, EC 1.1.1.35). Catalysed by 3-hydroxyacyl-CoA dehydrogenase: TK49_05440, TK49_11415.
(12) 3-Oxododecanoyl-CoA <=> Decanoyl-CoA + Acetyl-CoA. Decanoyl-CoA + Acetyl-CoA <=> CoA + 3-Oxododecanoyl-CoA (R04742, EC 2.3.1.16). Catalysed by acetyl-CoA acyltransferase: TK49_11425, TK49_05445.
(13) Decanoyl-CoA <=> trans-Dec-2-enoyl-CoA. Decanoyl-CoA + FAD <=> trans-Dec-2-enoyl-CoA + FADH2 (R04754, EC 1.3.8.7, 1.3.99.-). Catalysed by acyl-CoA dehydrogenase: TK49_10295, TK49_19420; acyl-CoA dehydrogenase: TK49_05790.
(14) trans-Dec-2-enoyl-CoA <=> (S)-Hydroxydecanoyl-CoA. (S)-Hydroxydecanoyl-CoA <=> trans-Dec-2-enoyl-CoA + H2O (R04744, EC 4.2.1.17). Catalysed by enoyl-CoA hydratase: TK49_00005.
(15) (S)-Hydroxydecanoyl-CoA <=> 3-Oxodecanoyl-CoA. (S)-Hydroxydecanoyl-CoA + NAD+ <=> 3-Oxodecanoyl-CoA + NADH + H+ (R04743, EC 1.1.1.35). Catalysed by 3-hydroxyacyl-CoA dehydrogenase: TK49_05440, TK49_11415.
(16) 3-Oxodecanoyl-CoA <=> Octanoyl-CoA + Acetyl-CoA. Octanoyl-CoA + Acetyl-CoA <=> CoA + 3-Oxodecanoyl-CoA (R03778, EC 2.3.1.16). Catalysed by acetyl-CoA acyltransferase: TK49_11425, TK49_05445.
(17) Octanoyl-CoA <=> trans-Oct-2-enoyl-CoA. Octanoyl-CoA + FAD <=> trans-Oct-2-enoyl-CoA + FADH2 (R03777, EC 1.3.8.7, 1.3.99.-). Catalysed by acyl-CoA dehydrogenase: TK49_10295, TK49_19420; acyl-CoA dehydrogenase: TK49_05790.
(18) trans-Oct-2-enoyl-CoA <=> (S)-3-Hydroxyoctanoyl-CoA. (S)-3-Hydroxyoctanoyl-CoA <=> trans-Oct-2-enoyl-CoA + H2O (R04746, EC 4.2.1.17). Catalysed by enoyl-CoA hydratase: TK49_00005.
(19) (S)-3-Hydroxyoctanoyl-CoA <=> 3-Oxooctanoyl-CoA. (S)-3-Hydroxyoctanoyl-CoA + NAD+ <=> 3-Oxooctanoyl-CoA + NADH + H+ (R04745, EC 1.1.1.35). Catalysed by 3-hydroxyacyl-CoA dehydrogenase: TK49_05440, TK49_11415.
(20) 3-Oxooctanoyl-CoA <=> Hexanoyl-CoA + Acetyl-CoA. Hexanoyl-CoA + Acetyl-CoA <=> CoA + 3-Oxooctanoyl-CoA (R04747, EC 2.3.1.16). Catalysed by acetyl-CoA acyltransferase: TK49_11425, TK49_05445.
(21) Hexanoyl-CoA <=> trans-Hex-2-enoyl-CoA. Hexanoyl-CoA + FAD <=> trans-Hex-2-enoyl-CoA + FADH2 (R04751, EC 1.3.8.1, 1.3.8.7, 1.3.99.-). Catalysed by butyryl-CoA dehydrogenase: TK49_04390; acyl-CoA dehydrogenase: TK49_10295, TK49_19420; acyl-CoA dehydrogenase: TK49_05790.
(22) trans-Hex-2-enoyl-CoA <=> (S)-Hydroxyhexanoyl-CoA. (S)-Hydroxyhexanoyl-CoA <=> trans-Hex-2-enoyl-CoA + H2O (R04749, EC 4.2.1.17). Catalysed by enoyl-CoA hydratase: TK49_00005.
(23) (S)-Hydroxyhexanoyl-CoA <=> 3-Oxohexanoyl-CoA. (S)-Hydroxyhexanoyl-CoA + NAD+ <=> 3-Oxohexanoyl-CoA + NADH + H+ (R04748, EC 1.1.1.35). Catalysed by 3-hydroxyacyl-CoA dehydrogenase: TK49_05440, TK49_11415.
(24) 3-Oxohexanoyl-CoA <=> Butanoyl-CoA + Acetyl-CoA. Acetyl-CoA + Butanoyl-CoA <=> CoA + 3-Oxohexanoyl-CoA (R01177, EC 2.3.1.16, 2.3.1.9). Catalysed by acetyl-CoA C-acetyltransferase: TK49_04400, TK49_05775, TK49_11425, TK49_12180, TK49_12205; acetyl-CoA acyltransferase: TK49_11425, TK49_05445.
(25) Butanoyl-CoA <=> Crotonoyl-CoA. Butanoyl-CoA + FAD <=> FADH2 + Crotonoyl-CoA (R01175, EC 1.3.8.1, 1.3.8.7, 1.3.99.-). Catalysed by butyryl-CoA dehydrogenase: TK49_04390; acyl-CoA dehydrogenase: TK49_10295, TK49_19420; acyl-CoA dehydrogenase: TK49_05790.
(26) Crotonoyl-CoA <=> (S)-3-Hydroxybutanoyl-CoA. (S)-3-Hydroxybutanoyl-CoA <=> Crotonoyl-CoA + H2O (R03026, EC 4.2.1.17). Catalysed by enoyl-CoA hydratase: TK49_00005.
(27) (S)-3-Hydroxybutanoyl-CoA <=> Acetoacetyl-CoA. (S)-3-Hydroxybutanoyl-CoA + NAD+ <=> Acetoacetyl-CoA + NADH + H+ (R01975, EC 1.1.1.35). Catalysed by 3-hydroxyacyl-CoA dehydrogenase: TK49_05440, TK49_11415.
(28) Acetoacetyl-CoA <=> Acetyl-CoA. 2 Acetyl-CoA <=> CoA + Acetoacetyl-CoA (R00238, EC 2.3.1.16, 2.3.1.9). Catalysed by acetyl-CoA C-acetyltransferase: TK49_04400, TK49_05775, TK49_11425, TK49_12180, TK49_12205; acetyl-CoA acyltransferase: TK49_11425, TK49_05445.

Reaction sequence 3 (genes listed for only part of it)
(1) GTP <=> Formamidopyrimidine nucleoside triphosphate. GTP + H2O <=> Formamidopyrimidine nucleoside triphosphate (R00428, EC 3.5.4.16). Catalysed by GTP cyclohydrolase IA: TK49_19465; GTP cyclohydrolase IB: TK49_14550.
(2) Formamidopyrimidine nucleoside triphosphate <=> 2,5-Diaminopyrimidine nucleoside triphosphate. Formamidopyrimidine nucleoside triphosphate + H2O <=> 2,5-Diaminopyrimidine nucleoside triphosphate + Formate (R05046, EC 3.5.4.16). Catalysed by GTP cyclohydrolase IA: TK49_19465; GTP cyclohydrolase IB: TK49_14550.
(3) 2,5-Diaminopyrimidine nucleoside triphosphate <=> 2,5-Diamino-6-(5'-triphosphoryl-3',4'-trihydroxy-2'-oxopentyl)-amino-4-oxopyrimidine (R05048, EC 3.5.4.16). Catalysed by GTP cyclohydrolase IA: TK49_19465; GTP cyclohydrolase IB: TK49_14550.
(4) 2,5-Diamino-6-(5'-triphosphoryl-3',4'-trihydroxy-2'-oxopentyl)-amino-4-oxopyrimidine <=> 7,8-Dihydroneopterin 3'-triphosphate. 7,8-Dihydroneopterin 3'-triphosphate + H2O <=> 2,5-Diamino-6-(5'-triphosphoryl-3',4'-trihydroxy-2'-oxopentyl)-amino-4-oxopyrimidine (R04639, EC 3.5.4.16). Catalysed by GTP cyclohydrolase IA: TK49_19465; GTP cyclohydrolase IB: TK49_14550.
(5) 7,8-Dihydroneopterin 3'-triphosphate <=> Dihydroneopterin phosphate. 7,8-Dihydroneopterin 3'-triphosphate + H2O <=> Dihydroneopterin phosphate + Diphosphate (R04638, EC 3.6.1.67). Catalysed by dihydroneopterin triphosphate diphosphatase: TK49_05410.
(6) Dihydroneopterin phosphate <=> 7,8-Dihydroneopterin. Reaction R04621.
Alternative to steps 5-6: 7,8-Dihydroneopterin 3'-triphosphate <=> 7,8-Dihydroneopterin. 7,8-Dihydroneopterin 3'-triphosphate + 3 H2O <=> 7,8-Dihydroneopterin + 3 Orthophosphate (R04620, EC 3.1.3.1). Catalysed by alkaline phosphatase: TK49_03045, TK49_03050; alkaline phosphatase D: TK49_08905.
(7) 7,8-Dihydroneopterin <=> 6-(Hydroxymethyl)-7,8-dihydropterin. 7,8-Dihydroneopterin <=> Glycolaldehyde + 6-(Hydroxymethyl)-7,8-dihydropterin (R03504, EC 4.1.2.25). Catalysed by 7,8-dihydroneopterin aldolase/epimerase/oxygenase: TK49_03855.
(8) 6-(Hydroxymethyl)-7,8-dihydropterin <=> 6-Hydroxymethyl-7,8-dihydropterin diphosphate. ATP + 6-(Hydroxymethyl)-7,8-dihydropterin <=> AMP + 6-Hydroxymethyl-7,8-dihydropterin diphosphate (R03503, EC 2.7.6.3). Catalysed by 2-amino-4-hydroxy-6-hydroxymethyldihydropteridine diphosphokinase: TK49_16100.
(9) From the product of step 7: 6-(Hydroxymethyl)-7,8-dihydropterin <=> Dihydropteroate. 6-(Hydroxymethyl)-7,8-dihydropterin + 4-Aminobenzoate <=> Dihydropteroate + H2O (R03066, EC 2.5.1.15). Catalysed by dihydropteroate synthase: TK49_13135.
(10) From the product of step 8: 6-Hydroxymethyl-7,8-dihydropterin diphosphate <=> Dihydropteroate. 6-Hydroxymethyl-7,8-dihydropterin diphosphate + 4-Aminobenzoate <=> Diphosphate + Dihydropteroate (R03067, EC 2.5.1.15). Catalysed by dihydropteroate synthase: TK49_13135.
(11) Dihydropteroate <=> Dihydrofolate. ATP + Dihydropteroate + L-Glutamate <=> ADP + Orthophosphate + Dihydrofolate (R02237, EC 6.3.2.12, 6.3.2.17). Catalysed by dihydrofolate synthase / folylpolyglutamate synthase: TK49_13535.
(12) Dihydrofolate <=> Tetrahydrofolate. Tetrahydrofolate + NAD+ <=> Dihydrofolate + NADH + H+ (R00936, EC 1.5.1.3). Catalysed by dihydrofolate reductase: TK49_09000. Alternatively: Tetrahydrofolate + NADP+ <=> Dihydrofolate + NADPH + H+ (R00939, EC 1.5.1.3). Catalysed by dihydrofolate reductase: TK49_09000.

Reaction sequence 4
(1) Pyruvate <=> (S)-2-Acetolactate. (S)-2-Acetolactate + CO2 <=> 2 Pyruvate (R00226, EC 2.2.1.6). Catalysed by acetolactate synthase I/II/III large subunit: TK49_10915, TK49_13905, TK49_17100; acetolactate synthase I/III small subunit: TK49_13900.
(2) (S)-2-Acetolactate <=> 3-Hydroxy-3-methyl-2-oxobutanoic acid (R05071, EC 1.1.1.86). Catalysed by ketol-acid reductoisomerase: TK49_13895.
(3) 3-Hydroxy-3-methyl-2-oxobutanoic acid => (R)-2,3-Dihydroxy-3-methylbutanoate. (R)-2,3-Dihydroxy-3-methylbutanoate + NADP+ <=> 3-Hydroxy-3-methyl-2-oxobutanoic acid + NADPH + H+ (R04440, EC 1.1.1.86). Catalysed by ketol-acid reductoisomerase: TK49_13895.
Alternative to steps 2-3: (S)-2-Acetolactate => (R)-2,3-Dihydroxy-3-methylbutanoate. (R)-2,3-Dihydroxy-3-methylbutanoate + NADP+ <=> (S)-2-Acetolactate + NADPH + H+ (R04439, EC 1.1.1.86). Catalysed by ketol-acid reductoisomerase: TK49_13895.
(4) (R)-2,3-Dihydroxy-3-methylbutanoate <=> 3-Methyl-2-oxobutanoic acid. (R)-2,3-Dihydroxy-3-methylbutanoate <=> 3-Methyl-2-oxobutanoic acid + H2O (R04441, EC 4.2.1.9). Catalysed by dihydroxy-acid dehydratase: TK49_15335, TK49_15440.
(5) 3-Methyl-2-oxobutanoic acid <=> L-Valine. L-Valine + 2-Oxoglutarate <=> 3-Methyl-2-oxobutanoic acid + L-Glutamate (R01214, EC 2.6.1.42). Catalysed by branched-chain amino acid aminotransferase: TK49_20980.
(6) New starting compound: 2-Oxobutanoate <=> (S)-2-Aceto-2-hydroxybutanoate. Pyruvate + 2-Oxobutanoate <=> (S)-2-Aceto-2-hydroxybutanoate + CO2 (R08648, EC 2.2.1.6). Catalysed by acetolactate synthase I/II/III large subunit: TK49_10915, TK49_13905, TK49_17100; acetolactate synthase I/III small subunit: TK49_13900.
(7) (S)-2-Aceto-2-hydroxybutanoate <=> (R)-3-Hydroxy-3-methyl-2-oxopentanoate (R05069, EC 1.1.1.86). Catalysed by ketol-acid reductoisomerase: TK49_13895.
(8) (R)-3-Hydroxy-3-methyl-2-oxopentanoate => (R)-2,3-Dihydroxy-3-methylpentanoate. (R)-2,3-Dihydroxy-3-methylpentanoate + NADP+ <=> (R)-3-Hydroxy-3-methyl-2-oxopentanoate + NADPH + H+ (R05068, EC 1.1.1.86). Catalysed by ketol-acid reductoisomerase: TK49_13895.
(9) (R)-2,3-Dihydroxy-3-methylpentanoate <=> (S)-3-Methyl-2-oxopentanoic acid. (R)-2,3-Dihydroxy-3-methylpentanoate <=> (S)-3-Methyl-2-oxopentanoic acid + H2O (R05070, EC 4.2.1.9). Catalysed by dihydroxy-acid dehydratase: TK49_15335, TK49_15440.
(10) (S)-3-Methyl-2-oxopentanoic acid <=> L-Isoleucine. L-Isoleucine + 2-Oxoglutarate <=> (S)-3-Methyl-2-oxopentanoic acid + L-Glutamate (R02199, EC 2.6.1.42). Catalysed by branched-chain amino acid aminotransferase: TK49_20980.

Reaction sequence 5
(1) 5-Phospho-alpha-D-ribose 1-diphosphate + L-Glutamine <=> 5-Phosphoribosylamine. 5-Phosphoribosylamine + Diphosphate + L-Glutamate <=> L-Glutamine + 5-Phospho-alpha-D-ribose 1-diphosphate + H2O (R01072, EC 2.4.2.14). Catalysed by amidophosphoribosyltransferase: TK49_13520.
(2) 5-Phosphoribosylamine <=> 5'-Phosphoribosylglycinamide. ATP + 5-Phosphoribosylamine + Glycine <=> ADP + Orthophosphate + 5'-Phosphoribosylglycinamide (R04144, EC 6.3.4.13). Catalysed by phosphoribosylamine---glycine ligase: TK49_14355.
(3) 5'-Phosphoribosylglycinamide <=> 5'-Phosphoribosyl-N-formylglycinamide. 10-Formyltetrahydrofolate + 5'-Phosphoribosylglycinamide <=> Tetrahydrofolate + 5'-Phosphoribosyl-N-formylglycinamide (R04325, EC 2.1.2.2). Catalysed by phosphoribosylglycinamide formyltransferase 1: TK49_15565.
(4) 5'-Phosphoribosyl-N-formylglycinamide <=> 2-(Formamido)-N1-(5'-phosphoribosyl)acetamidine. ATP + 5'-Phosphoribosyl-N-formylglycinamide + L-Glutamine + H2O <=> ADP + Orthophosphate + 2-(Formamido)-N1-(5'-phosphoribosyl)acetamidine + L-Glutamate (R04463, EC 6.3.5.3). Catalysed by phosphoribosylformylglycinamidine synthase: TK49_11930.
(5) 2-(Formamido)-N1-(5'-phosphoribosyl)acetamidine <=> Aminoimidazole ribotide. ATP + 2-(Formamido)-N1-(5'-phosphoribosyl)acetamidine <=> ADP + Orthophosphate + Aminoimidazole ribotide (R04208, EC 6.3.3.1). Catalysed by phosphoribosylformylglycinamidine cyclo-ligase: TK49_16075.
(6) Aminoimidazole ribotide <=> 5-Carboxyamino-1-(5-phospho-D-ribosyl)imidazole. ATP + Aminoimidazole ribotide + HCO3- <=> ADP + Orthophosphate + 5-Carboxyamino-1-(5-phospho-D-ribosyl)imidazole (R07404, EC 6.3.4.18). Catalysed by 5-(carboxyamino)imidazole ribonucleotide synthase: TK49_06995.
(7) 5-Carboxyamino-1-(5-phospho-D-ribosyl)imidazole <=> 1-(5-Phospho-D-ribosyl)-5-amino-4-imidazolecarboxylate (R07405, EC 5.4.99.18). Catalysed by 5-(carboxyamino)imidazole ribonucleotide mutase: TK49_06990.
(8) 1-(5-Phospho-D-ribosyl)-5-amino-4-imidazolecarboxylate <=> 1-(5'-Phosphoribosyl)-5-amino-4-(N-succinocarboxamide)-imidazole. ATP + 1-(5-Phospho-D-ribosyl)-5-amino-4-imidazolecarboxylate + L-Aspartate <=> ADP + Orthophosphate + 1-(5'-Phosphoribosyl)-5-amino-4-(N-succinocarboxamide)-imidazole (R04591, EC 6.3.2.6). Catalysed by phosphoribosylaminoimidazole-succinocarboxamide synthase: TK49_06985.
(9) 1-(5'-Phosphoribosyl)-5-amino-4-(N-succinocarboxamide)-imidazole <=> 1-(5'-Phosphoribosyl)-5-amino-4-imidazolecarboxamide. 1-(5'-Phosphoribosyl)-5-amino-4-(N-succinocarboxamide)-imidazole <=> Fumarate + 1-(5'-Phosphoribosyl)-5-amino-4-imidazolecarboxamide (R04559, EC 4.3.2.2). Catalysed by adenylosuccinate lyase: TK49_05965.
(10) 1-(5'-Phosphoribosyl)-5-amino-4-imidazolecarboxamide <=> 1-(5'-Phosphoribosyl)-5-formamido-4-imidazolecarboxamide. 10-Formyltetrahydrofolate + 1-(5'-Phosphoribosyl)-5-amino-4-imidazolecarboxamide <=> Tetrahydrofolate + 1-(5'-Phosphoribosyl)-5-formamido-4-imidazolecarboxamide (R04560, EC 2.1.2.3). Catalysed by phosphoribosylaminoimidazolecarboxamide formyltransferase / IMP cyclohydrolase: purH (TK49_05600).
(11) 1-(5'-Phosphoribosyl)-5-formamido-4-imidazolecarboxamide <=> IMP. IMP + H2O <=> 1-(5'-Phosphoribosyl)-5-formamido-4-imidazolecarboxamide (R01127, EC 3.5.4.10). Catalysed by phosphoribosylaminoimidazolecarboxamide formyltransferase / IMP cyclohydrolase: purH.

Reaction sequence 6
(1) 5-Phospho-alpha-D-ribose 1-diphosphate <=> 1-(5-Phospho-D-ribosyl)-ATP. 1-(5-Phospho-D-ribosyl)-ATP + Diphosphate <=> ATP + 5-Phospho-alpha-D-ribose 1-diphosphate (R01071, EC 2.4.2.17). Catalysed by ATP phosphoribosyltransferase: hisG (TK49_00400); ATP phosphoribosyltransferase regulatory subunit: hisZ (TK49_10235).
(2) 1-(5-Phospho-D-ribosyl)-ATP <=> Phosphoribosyl-AMP. 1-(5-Phospho-D-ribosyl)-ATP + H2O <=> Phosphoribosyl-AMP + Diphosphate (R04035, EC 3.6.1.31). Catalysed by phosphoribosyl-ATP pyrophosphohydrolase: TK49_00355.
(3) Phosphoribosyl-AMP <=> 5-(5-Phospho-D-ribosylaminoformimino)-1-(5-phosphoribosyl)-imidazole-4-carboxamide. Phosphoribosyl-AMP + H2O <=> 5-(5-Phospho-D-ribosylaminoformimino)-1-(5-phosphoribosyl)-imidazole-4-carboxamide (R04037, EC 3.5.4.19). Catalysed by phosphoribosyl-AMP cyclohydrolase: TK49_00360.
(4) 5-(5-Phospho-D-ribosylaminoformimino)-1-(5-phosphoribosyl)-imidazole-4-carboxamide <=> N-(5'-Phospho-D-1'-ribulosylformimino)-5-amino-1-(5''-phospho-D-ribosyl)-4-imidazolecarboxamide (R04640, EC 5.3.1.16). Catalysed by phosphoribosylformimino-5-aminoimidazole carboxamide ribotide isomerase: TK49_00370.
(5) N-(5'-Phospho-D-1'-ribulosylformimino)-5-amino-1-(5''-phospho-D-ribosyl)-4-imidazolecarboxamide <=> D-erythro-1-(Imidazol-4-yl)glycerol 3-phosphate. N-(5'-Phospho-D-1'-ribulosylformimino)-5-amino-1-(5''-phospho-D-ribosyl)-4-imidazolecarboxamide + L-Glutamine <=> D-erythro-1-(Imidazol-4-yl)glycerol 3-phosphate + 1-(5'-Phosphoribosyl)-5-amino-4-imidazolecarboxamide + L-Glutamate (R04558, EC 4.3.2.10). Catalysed by imidazole glycerol-phosphate synthase subunit HisF: TK49_00365; imidazole glycerol-phosphate synthase subunit HisH: hisH (TK49_00375).
(6) D-erythro-1-(Imidazol-4-yl)glycerol 3-phosphate <=> 3-(Imidazol-4-yl)-2-oxopropyl phosphate. D-erythro-1-(Imidazol-4-yl)glycerol 3-phosphate <=> 3-(Imidazol-4-yl)-2-oxopropyl phosphate + H2O (R03457, EC 4.2.1.19). Catalysed by imidazoleglycerol-phosphate dehydratase: TK49_00385.
(7) 3-(Imidazol-4-yl)-2-oxopropyl phosphate <=> L-Histidinol phosphate. L-Histidinol phosphate + 2-Oxoglutarate <=> 3-(Imidazol-4-yl)-2-oxopropyl phosphate + L-Glutamate (R03243, EC 2.6.1.9). Catalysed by histidinol-phosphate aminotransferase: TK49_00390.
(8) L-Histidinol phosphate <=> L-Histidinol. L-Histidinol phosphate + H2O <=> L-Histidinol + Orthophosphate (R03013, EC 3.1.3.15). Catalysed by histidinol-phosphatase: TK49_16090, TK49_16890.
(9) L-Histidinol <=> L-Histidinal. L-Histidinol + NAD+ <=> L-Histidinal + NADH + H+ (R03012, EC 1.1.1.23). Catalysed by histidinol dehydrogenase: TK49_00395.
(10) L-Histidinal <=> L-Histidine. L-Histidinal + H2O + NAD+ <=> L-Histidine + NADH + H+ (R01163, EC 1.1.1.23). Catalysed by histidinol dehydrogenase: TK49_00395.

Reaction sequence 7
(1) L-Aspartate <=> 4-Phospho-L-aspartate. ATP + L-Aspartate <=> ADP + 4-Phospho-L-aspartate (R00480, EC 2.7.2.4). Catalysed by aspartate kinase: TK49_09945.
(2) 4-Phospho-L-aspartate <=> L-Aspartate 4-semialdehyde. L-Aspartate 4-semialdehyde + Orthophosphate + NADP+ <=> 4-Phospho-L-aspartate + NADPH + H+ (R02291, EC 1.2.1.11). Catalysed by aspartate-semialdehyde dehydrogenase: TK49_13575.
(3) L-Aspartate 4-semialdehyde <=> (2S,4S)-4-Hydroxy-2,3,4,5-tetrahydrodipicolinate. L-Aspartate 4-semialdehyde + Pyruvate <=> (2S,4S)-4-Hydroxy-2,3,4,5-tetrahydrodipicolinate + H2O (R10147, EC 4.3.3.7). Catalysed by 4-hydroxy-tetrahydrodipicolinate synthase: TK49_07370, TK49_09840.
(4) (2S,4S)-4-Hydroxy-2,3,4,5-tetrahydrodipicolinate <=> 2,3,4,5-Tetrahydrodipicolinate. 2,3,4,5-Tetrahydrodipicolinate + NAD+ + H2O <=> (2S,4S)-4-Hydroxy-2,3,4,5-tetrahydrodipicolinate + NADH + H+ (R04198, EC 1.17.1.8). Catalysed by 4-hydroxy-tetrahydrodipicolinate reductase: TK49_06705. Alternatively: 2,3,4,5-Tetrahydrodipicolinate + NADP+ + H2O <=> (2S,4S)-4-Hydroxy-2,3,4,5-tetrahydrodipicolinate + NADPH + H+ (R04199, EC 1.17.1.8). Catalysed by 4-hydroxy-tetrahydrodipicolinate reductase: TK49_06705.
(5) 2,3,4,5-Tetrahydrodipicolinate <=> N-Succinyl-2-L-amino-6-oxoheptanedioate. Succinyl-CoA + 2,3,4,5-Tetrahydrodipicolinate + H2O <=> CoA + N-Succinyl-2-L-amino-6-oxoheptanedioate (R04365, EC 2.3.1.117). Catalysed by 2,3,4,5-tetrahydropyridine-2,6-dicarboxylate N-succinyltransferase: TK49_11095.

This pathway is Metabolic pathways - Ralstonia mannitolilytica.
KEGG pathway rmn01100
Class: Pathway map
